Cationic antimicrobial peptide (CAMP) resistance - Magnetospirillum gryphiswaldense MSR-1 v2
KEGG pathway mgy01503
Organism: Magnetospirillum gryphiswaldense MSR-1 v2 (Prokaryotes > Bacteria > Alphaproteobacteria > Magnetospirillum)
Derived from the reference map by orthology, which does not show that the pathway is active here.
Only part of this genome's gene assignments is listed here.
Class: Human Diseases > Drug resistance: antimicrobial

[Interactions and regulation (reference wiring, genes placed by orthology)]
MGMSRv2__0860 [acrA] binds MGMSRv2__0920 [acrB].
lpxA activates KDO2-lipid A.

[Genes]
lpxA (MGMSRv2__1195): UDP-N-acetylglucosamine acyltransferase [K00677; EC 2.3.1.129]
MGMSRv2__0860: putative membrane fusion protein, component of an efflux pump (RND family, MFP subunit) [K03585]
MGMSRv2__0920: Putative multidrug efflux transporter (RND family) [K18138]
